Bproducta.tcds.top4.gramPosN.cim8.manual (NoraBeier/cAAMsGEMs_of_SIHUMIx): Oxidoreduction of electron transfer metabolites
Organism: an organism or community that the file does not name
3 reactions and 8 genes.
The model file names no subsystems; reactions are grouped by the subsystem or pathway that their identifiers have in BiGG, VMH, KEGG or MetaCyc, so a group may be only a fragment of its pathway.

1. CO2FO
   Carbon monoxide + Oxidized ferredoxin + H2O → CO2 + Reduced ferredoxin + 2 H+  (cytosol)
   Genes: lcl_CP039126_1_prot_QMW77749_1_1804 or lcl_CP039126_1_prot_QMW78101_1_2194 or lcl_CP039126_1_prot_QMW78103_1_2196 or lcl_CP039126_1_prot_QMW78104_1_2197 or lcl_CP039126_1_prot_QMW78105_1_2198

2. FNRR3
   Oxidized ferredoxin + Hydrogen → Reduced ferredoxin + 2 H+  (cytosol)
   Genes: lcl_CP039126_1_prot_QMW79690_1_3942

3. NADH dehydrogenase (ubiquinone-8 & 3.5 protons), EC 1.6.5.3
   4.5 H+ [cytosol] + NADH [cytosol] + Ubiquinone-8 [cytosol] → 3.5 H+ [extracellular space] + NAD+ [cytosol] + Ubiquinol-8 [cytosol]
   Genes: lcl_CP039126_1_prot_QMW77835_1_1896 and lcl_CP039126_1_prot_QMW77881_1_1946

Genes: lcl_CP039126_1_prot_QMW77749_1_1804, lcl_CP039126_1_prot_QMW78101_1_2194, lcl_CP039126_1_prot_QMW78103_1_2196, lcl_CP039126_1_prot_QMW78104_1_2197, lcl_CP039126_1_prot_QMW78105_1_2198, lcl_CP039126_1_prot_QMW79690_1_3942, lcl_CP039126_1_prot_QMW77835_1_1896, lcl_CP039126_1_prot_QMW77881_1_1946